# Bacterial secretion system - Corynebacterium sp. sy039
KEGG pathway cory03070
Organism: Corynebacterium sp. sy039 (Prokaryotes > Bacteria > Actinomycetota > Corynebacterium)
Derived from the reference map by orthology, which does not show that the pathway is active here.
Class: Environmental Information Processing > Membrane transport

Genes
- secD (FQV43_05655): protein translocase subunit SecD [K03072]
- secF (FQV43_05650): protein translocase subunit SecF [K03074]
- secE (FQV43_08715): preprotein translocase subunit SecE [K03073]
- secG (FQV43_05370): preprotein translocase subunit SecG [K03075]
- secY (FQV43_01785): preprotein translocase subunit SecY [K03076]
- yajC (FQV43_05660): preprotein translocase subunit YajC [K03210]
- yidC (FQV43_09720): membrane protein insertase YidC [K03217]
- yidC (FQV43_10055): membrane protein insertase YidC [K03217]
- secA (FQV43_02305): preprotein translocase subunit SecA [K03070; EC 7.4.2.8]
- secA2 (FQV43_04910): accessory Sec system translocase SecA2 [K03070; EC 7.4.2.8]
- ftsY (FQV43_06480): signal recognition particle-docking protein FtsY [K03110]
- FQV43_06460: signal recognition particle protein [K03106; EC 3.6.5.4]
- tatA (FQV43_05075): twin-arginine translocase TatA/TatE family subunit [K03116]
- tatB (FQV43_03550): twin-arginine translocase subunit TatB [K03117]
